Phenylalanine metabolism - Haemophilus influenzae 477
KEGG pathway hiw00360
Organism: Haemophilus influenzae 477 (Prokaryotes > Bacteria > other Gammaproteobacteria > Haemophilus)
Projected from a reference pathway through KEGG orthologs, so not all of it need apply to this organism.
Class: Metabolism > Amino acid metabolism

[Reactions]
- Phenylpyruvate <=> L-Phenylalanine. L-Phenylalanine + 2-Oxoglutarate <=> Phenylpyruvate + L-Glutamate (R00694, EC 2.6.1.1, 2.6.1.9). Catalysed by aspartate aminotransferase: aspC (NTHI477_00488); histidinol-phosphate aminotransferase: hisC2 (NTHI477_00570), hisC (NTHI477_01585).
